Phosphatidylinositol phosphate metabolism in Homo sapiens
Subsystem of model_modified (SysBioChalmers/EnzymeConstrained_humanModels), a genome-scale metabolic model of Homo sapiens. It holds 29 reactions and 27 genes.

reaction | equation | compartment | EC | gene rule | PMID
Glcn-Acylpi Mannosyltransferase, Endoplasmic Reticulum | 0.1 dolichyl-phosphate-D-mannose + glucosaminyl-acylphosphatidylinositol → 0.1 dolichyl-phosphate + H+ + mgacpail heparan sulfate | endoplasmic reticulum | 1.1.1.44 | PIGM and PIGX | 11226175, 15635094 Closed in the default model.
H2 Mannosyltransferase, Endoplasmic Reticulum | mgacpail heparan sulfate + 0.1 Dolichyl Phosphate D-Mannose, Human Uterine Homolog → H+ + m2gacpail heparan sulfate + 0.1 Dolichyl Phosphate | endoplasmic reticulum | 4.6.1.2 | PIGV | 15623507
H3 Mannosyltransferase, Endoplasmic Reticulum | m2gacpail heparan sulfate + 0.1 Dolichyl Phosphate D-Mannose, Human Uterine Homolog → H+ + m3gacpail heparan sulfate + 0.1 Dolichyl Phosphate | endoplasmic reticulum | - | PIGB | 8861954
Glcn-Acylpi Mannosyltransferase, Endoplasmic Reticulum | glucosaminyl-acylphosphatidylinositol + 0.1 Dolichyl Phosphate D-Mannose, Human Uterine Homolog → H+ + mgacpail heparan sulfate + 0.1 Dolichyl Phosphate | endoplasmic reticulum | 1.1.1.44 | PIGM and PIGX | 11226175, 15635094
H5 Mannosyltransferase, Endoplasmic Reticulum | emgacpail heparan sulfate + 0.1 Dolichyl Phosphate D-Mannose, Human Uterine Homolog → H+ + memgacpail heparan sulfate + 0.1 Dolichyl Phosphate | endoplasmic reticulum | - | PIGV | 15623507
B Mannosyltransferase, Endoplasmic Reticulum | memgacpail heparan sulfate + 0.1 Dolichyl Phosphate D-Mannose, Human Uterine Homolog → H+ + m2emgacpail heparan sulfate + 0.1 Dolichyl Phosphate | endoplasmic reticulum | - | PIGB | 8861954
H6 Mannosyltransferase, Endoplasmic Reticulum | m2emgacpail heparan sulfate + 0.1 Dolichyl Phosphate D-Mannose, Human Uterine Homolog → H+ + m3emgacpail heparan sulfate + 0.1 Dolichyl Phosphate | endoplasmic reticulum | - | PIGZ | 15208306
H7 Mannosyltransferase, Endoplasmic Reticulum | em2emgacpail heparan sulfate + 0.1 Dolichyl Phosphate D-Mannose, Human Uterine Homolog → H+ + mem2emgacpail heparan sulfate + 0.1 Dolichyl Phosphate | endoplasmic reticulum | - | PIGZ | 15208306
M4B Phosphoethanolaminyl Transferase, Endoplasmic Reticulum | mem2emgacpail heparan sulfate + PE-LD pool → 1,2-diacylglycerol-LD-TAG pool + Mannosyl-3-(Phosphoethanolaminyl-Mannosyl)-Glucosaminyl-Acylphosphatidylinositol (M4A)) | endoplasmic reticulum | - | PIGF and PIGG | 15208306, 15632136
M4A Transamidase, Endoplasmic Reticulum | glycophosphatidylinositol-(GPI)-anchored-protein-precursor + Mannosyl-3-(Phosphoethanolaminyl-Mannosyl)-Glucosaminyl-Acylphosphatidylinositol (M4A)) → gpi + Mannosyl-3-(Phosphoethanolaminyl-Mannosyl)-Glucosaminyl-Acylphosphatidylinositol-Protein (M4A) | endoplasmic reticulum | 1.4.3.14 | PIGS and PIGU and PIGK and GPAA1 | 10727241, 11483512, 12802054, 15208306, 9356492, 9468317
H8 Mannosyltransferase, Endoplasmic Reticulum | dolichyl-phosphate-D-mannose + gpi heparan sulfate → dolichyl-phosphate + H+ + Mannosyl-3-(Phosphoethanolaminyl-Mannosyl)-Glucosaminyl-Acylphosphatidylinositol (M4A) | endoplasmic reticulum | - | PIGZ | 15208306
H8 Mannosyltransferase, Endoplasmic Reticulum | dolichyl-phosphate-D-mannose + gpi heparan sulfate → dolichyl-phosphate + H+ + HMA | endoplasmic reticulum | - | PIGZ | 15208306
Phosphatidylinositol-3,4-Bisphosphate 4-Phosphatase | H2O + phosphatidylinositol-4,5-bisphosphate ⇌ 1-phosphatidyl-1D-myo-inositol-5-phosphate + Pi | nucleus | 3.1.3.66 | - | 11756679, 7556092, 7567999, 9295334, 9356448
Phosphatidylinositol-3,4,5-Trisphosphate 3-Phosphatase | 1-phosphatidyl-1D-myo-inositol-5-phosphate + H2O → PI pool + Pi | nucleus | 3.1.3.67 | - | 7556092, 9367831
Phosphatidylinositol 3-Kinase | 1-phosphatidyl-1D-myo-inositol-5-phosphate + ATP → ADP + H+ + phosphatidylinositol-3,5-bisphosphate | nucleus | 2.7.1.137 | (PIK3C2A and PIK3C2B) or PIK3C2G | 10358929, 11493657, 9043658, 9211928
1-Phosphatidylinositol 4-Kinase | 1-phosphatidyl-1D-myo-inositol-5-phosphate + ATP → ADP + H+ + phosphatidylinositol-4,5-bisphosphate | Golgi apparatus | 2.7.1.67 | PI4KB or PI4KA | 10358929, 11493657, 7961848, 9211928
Phosphatidylinositol 3-Kinase | 1-phosphatidyl-1D-myo-inositol-5-phosphate + ATP → ADP + H+ + phosphatidylinositol-4,5-bisphosphate | endoplasmic reticulum | 2.7.1.137 | PI4KB or PI4KA | 10358929, 11493657, 9043658, 9211928
1-Phosphatidylinositol-4-Phosphate 5-Kinase | ATP + 1-phosphatidyl-1D-myo-inositol-3-phosphate → ADP + H+ + phosphatidylinositol-3,5-bisphosphate | Golgi apparatus | 2.7.1.68 | PIP5K1B or PIP5K1A or PIP5K1C | 10231032, 10358929, 11493657, 9211928
1-Phosphatidylinositol-4-Phosphate 5-Kinase | ATP + phosphatidylinositol-3,5-bisphosphate → ADP + H+ + phosphatidylinositol-3,4,5-trisphosphate | Golgi apparatus | 2.7.1.68 | PIP5K1B or PIP5K1A or PIP5K1C | 10231032, 10358929, 11493657, 9211928
1-Phosphatidylinositol-4-Phosphate 5-Kinase | 1-phosphatidyl-1D-myo-inositol-3-phosphate + ATP → ADP + H+ + phosphatidylinositol-3,5-bisphosphate | nucleus | 2.7.1.68 | - | 10231032, 10358929, 11493657, 9211928
1-Phosphatidylinositol-4-Phosphate 5-Kinase | 1-phosphatidyl-1D-myo-inositol-3-phosphate + ATP → ADP + H+ + phosphatidylinositol-3,5-bisphosphate | endoplasmic reticulum | 2.7.1.68 | PIP4K2A or PIP4K2C or PIP4K2B or ENSG00000277292 | 10231032, 10358929, 11493657, 9211928
1-Phosphatidylinositol-4-Phosphate 5-Kinase | ATP + phosphatidylinositol-3,5-bisphosphate → ADP + H+ + phosphatidylinositol-3,4,5-trisphosphate | endoplasmic reticulum | 2.7.1.68 | PIP4K2A or PIP4K2C or PIP4K2B or ENSG00000277292 | 10231032, 10358929, 11493657, 9211928
Phosphatidylinositol-3,4,5-Trisphosphate 3-Phosphatase | H2O + phosphatidylinositol-3,4,5-trisphosphate ⇌ phosphatidylinositol-3,5-bisphosphate + Pi | endoplasmic reticulum | 3.1.3.67 | TPTE2 | 7556092
Phosphatidylinositol-3,4,5-Trisphosphate 3-Phosphatase | H2O + phosphatidylinositol-3,4,5-trisphosphate → 1D-myo-inositol-3,4-bisphosphate + Pi | cytosol | 3.1.3.67 | - | 7556092
Phospholipase D | H2O + PI pool → H+ + inositol + phosphatidate-LD-TAG pool | cytosol | 3.1.4.4 | PLD2 | 3135804 Closed in the default model.
Phospholipase D | H2O + PI pool → H+ + phosphatidate-LD-TAG pool + inositol | Golgi apparatus | 3.1.4.4 | PLD1 | 3135804 Closed in the default model.
Phospholipase D | H2O + PI pool → H+ + inositol + phosphatidate-LD-TAG pool | endoplasmic reticulum | 3.1.4.4 | PLD1 | 3135804 Closed in the default model.
Phosphatidylinositol-3,4-Bisphosphate 4-Phosphatase | H2O + phosphatidylinositol-4,5-bisphosphate ⇌ Pi + 1-phosphatidyl-1D-myo-inositol-5-phosphate | mitochondria | 3.1.3.66 | OXSM | 11756679, 7556092, 7567999, 9295334, 9356448
1-Phosphatidylinositol 4-Kinase | ATP + 1-phosphatidyl-1D-myo-inositol-5-phosphate → ADP + H+ + phosphatidylinositol-4,5-bisphosphate | mitochondria | 2.7.1.67 | PI4KB or PI4KA | 10358929, 11493657, 7961848, 9211928

Genes: PIGB, PIGM, PIGX, PIGV, PIGZ, PIGS, PIGU, PIGK, GPAA1, PIGF, PIGG, OXSM, PIP5K1B, PIP5K1A, PIP5K1C, PIP4K2A, PIP4K2C, PIP4K2B, ENSG00000277292, PI4KB, PI4KA, PIK3C2A, PIK3C2B, PIK3C2G, TPTE2, PLD2, PLD1